OptFlux repository model iSB619: Nucleotide Metabolism
Organism: Staphylococcus aureus subsp. aureus N315
3 reactions and 3 genes.

1. GMP reductase (GMPR), EC 1.7.1.7
   GMP + 2 H+ + NADPH -> IMP + NADP+ + Ammonium  (cytosol)
   Genes: SA1172

2. uridylate kinase (dUMP) (URIDK2r), EC 2.7.4.13, 2.7.4.4, 2.7.4.9
   ATP + dUMP <-> ADP + dUDP  (cytosol)
   Genes: SA1101

3. xanthine phosphoribosyltransferase (XPPT), EC 2.4.2.22
   5-Phospho-alpha-D-ribose 1-diphosphate + Xanthine -> Diphosphate + Xanthosine 5'-phosphate  (cytosol)
   Genes: SA0373